Pyrimidine catabolism in Escherichia coli EPEC C342 62
Subsystem of AGORA2 Escherichia coli EPEC C342 62, a genome-scale metabolic model of Escherichia coli EPEC C342 62, version 2.01. It holds 12 reactions and 17 genes.

1. ATP:2-deoxy-5-hydroxymethylcytidine-5-diphosphate phosphotransferase (2DOHMC5DPT)
   2-Deoxy-5-hydroxymethylcytidine-5-diphosphate + ATP <-> 2-Deoxy-5-hydroxymethylcytidine-5-triphosphate + ADP  (cytosol)
   Genes: WP_000963837.1

2. Cytosine Deaminase (CSND), EC 3.5.4.1
   cytosine + H2O + H+ -> Ammonium + uracil  (cytosol)
   Genes: BE74_RS21065 or WP_001299008.1
   Rhea 20608; KEGG R00974; MetaNetX MNXR96927

3. Pyrimidine-Nucleoside Phosphorylase (Uracil) (PYNP2r), EC 2.4.2.2, 2.4.2.3
   phosphate + Uridine <-> alpha-D-Ribose 1-phosphate + uracil  (cytosol)
   Genes: BE74_RS02515 or WP_000045180.1
   Rhea 24391; KEGG R01876; MetaNetX MNXR103377

4. Cytidine Deaminase (CYTD), EC 3.5.4.5
   Cytidine + H2O + H+ -> Ammonium + Uridine  (cytosol)
   Genes: (BE74_RS11595 or WP_000553544.1) or BE74_RS20190
   Rhea 16072; KEGG R01878; MetaNetX MNXR97039

5. dCTP aminohydrolase (dUMP-forming) (DCTPAH)
   dCTP + 2 H2O -> dUMP + Ammonium + Diphosphate  (cytosol)
   Genes: BE74_RS11595 or WP_000553544.1
   MetaNetX MNXR93919

6. 5-Nucleotidase (dUMP) (NTD1), EC 3.1.3.5, 3.1.3.89
   dUMP + H2O -> Deoxyuridine + phosphate  (cytosol)
   Genes: BE74_RS08090
   Rhea 29358; KEGG R02102; MetaNetX MNXR102028

7. Deoxycytidine Deaminase (DCYTD), EC 3.5.4.5
   Deoxycytidine + H2O + H+ -> Deoxyuridine + Ammonium  (cytosol)
   Genes: (BE74_RS11595 or WP_000553544.1) or BE74_RS20190
   Rhea 13436; KEGG R02485; MetaNetX MNXR97207

8. Dihydropyrimidinase (5, 6-Dihydrouracil) (DHPM1), EC 3.5.2.2
   5,6-dihydrouracil + H2O -> N-carbamoyl-beta-alaninate + H+  (cytosol)
   Genes: BE74_RS00760
   Rhea 16124; KEGG R02269; MetaNetX MNXR97432

9. Dihydropyrimidinase (Dihydrothymine) (DHPM2), EC 3.5.2.2
   5,6-dihydrothymine + H2O -> 3-Ureidoisobutyrate + H+  (cytosol)
   Genes: BE74_RS00760
   MetaNetX MNXR97433

10. DUTP Diphosphatase (DUTPDP), EC 3.6.1.-, 3.6.1.23, 3.6.1.9
   dUTP + H2O -> dUMP + H+ + Diphosphate  (cytosol)
   Genes: (WP_000976070.1 or BE74_RS03440) or (WP_001305111.1 or WP_000892317.1 or BE74_RS06235)
   Rhea 10251; KEGG R02100; MetaNetX MNXR97822

11. 5-Methylcytosine aminohydrolase (MCSNAH1r), EC 3.5.4.1
   5-Methylcytosine + H2O + H+ -> Ammonium + Thymine  (cytosol)
   Genes: WP_001299008.1 or BE74_RS21065
   MetaNetX MNXR83288

12. Thymidine Phosphorylase (TMDPP), EC 2.4.2.2, 2.4.2.4
   phosphate + Thymidine <-> 2-Deoxy-D-ribose 1-phosphate + Thymine  (cytosol)
   Genes: WP_000477808.1 or BE74_RS22765
   KEGG R01570; MetaNetX MNXR104887